One subsystem of kegg_model (ArnaudBelcour/kegg2bipartitegraph), a genome-scale metabolic model of an organism or community that the file does not name: 5 reactions and 5 genes.

reaction | equation | compartment | EC | gene rule | PMID
3-amino-4-hydroxybenzoate,NADPH:oxygen oxidoreductase (2-hydroxylating) | 3-Amino-4-hydroxybenzoate + NADPH + H+ + Oxygen => 3-Amino-2,4-dihydroxybenzoate + NADP+ + H2O | cytosol | - | K25563 | -
S-adenosyl-L-methionine:3-amino-4-hydroxybenzoate 4-O-methyltransferase | S-Adenosyl-L-methionine + 3-Amino-2,4-dihydroxybenzoate => S-Adenosyl-L-homocysteine + 3-Amino-2-hydroxy-4-methoxybenzoate | cytosol | - | K25594 | -
3-amino-2-hydroxy-4-methoxybenzoate:nitrite ligase (AMP-forming) | ATP + 3-Amino-2-hydroxy-4-methoxybenzoate + Nitrite => AMP + Diphosphate + Cremeomycin + H2O | cytosol | - | K25598 | -
L-aspartate,NADPH:oxygen oxidoreductase [(2S)-2-nitrobutanedioate-forming] | L-Aspartate + 3 NADPH + 3 H+ + 3 Oxygen => (2S)-2-Nitrobutanedioate + 3 NADP+ + 4 H2O | cytosol | - | K25562 | -
2-nitrobutanedioate lyase (fumarate-forming) | (2S)-2-Nitrobutanedioate => Fumarate + Nitrite | cytosol | - | K25597 | -

Subsystem: Cremeomycin biosynthesis, aspartate/3,4-AHBA => cremeomycin